Nitrogen cycle - Synechococcus elongatus UTEX 2973
KEGG pathway syu01310
Organism: Synechococcus elongatus UTEX 2973 (Prokaryotes > Bacteria > Cyanobacteriota > Synechococcus)
Derived from the reference map by orthology, which does not show that the pathway is active here.
Class: Pathway map

[Assimilatory nitrate reduction, nitrate => ammonia (module M00531, complete in this genome)]
1) Nitrate => Nitrite. Nitrite + H2O + 2 Oxidized ferredoxin <=> Nitrate + 2 Reduced ferredoxin (R00791, EC 1.7.7.2). Catalysed by ferredoxin-nitrate reductase: M744_10465.
2) Nitrite => Ammonia. Ammonia + 2 H2O + 6 Oxidized ferredoxin <=> Nitrite + 6 Reduced ferredoxin + 6 H+ (R00790, EC 1.7.7.1). Catalysed by ferredoxin-nitrite reductase: M744_07195, nirA (M744_10440).

[Modules complete in this genome]
- Assimilatory nitrate reduction, nitrate => ammonia (M00531)
